# Adenine and Adenosine Salvage III (PW549048)

Organism: Proteus penneri ATCC 35198
Category: Metabolic
Propagated by homology from PW002072

## Summary
Adenosine is first incorporated into the cytosol through either a nupG or a nupC transporter. Once in the cytosol, adenosine is degraded into adenine by reacting with a water and a adenosine nucleosidase, releasing a D-ribofuranose and a adenine. The adenine then reacts with a PRPP through a adenine phosphoribosyltransferase resulting in the release of a pyrophosphate and an AMP . The AMP in turn reacts with a water molecule through a AMP nucleosidase resulting in the release of a D-ribofuranose 5-phosphate and a adenine.